# Lysine degradation - Escherichia coli O55:H7 RM12579 (EPEC)
KEGG pathway elr00310
Organism: Escherichia coli O55:H7 RM12579 (EPEC) (Prokaryotes > Bacteria > Enterobacteria > Escherichia)
Derived from the reference map by orthology, which does not show that the pathway is active here.
Only part of this genome's gene assignments is listed here.
Class: Metabolism > Amino acid metabolism

Lysine degradation, bacteria, L-lysine => succinate (module M00956, complete in this genome)
(1) L-Lysine => Cadaverine. L-Lysine <=> Cadaverine + CO2 (R00462, EC 4.1.1.18). Catalysed by lysine decarboxylase: ECO55CA74_00910, ECO55CA74_23770.
(2) Cadaverine => 5-Aminopentanal. Cadaverine + 2-Oxoglutarate <=> 5-Aminopentanal + L-Glutamate (R12214, EC 2.6.1.82). Catalysed by putrescine aminotransferase: ECO55CA74_18095.
(3) 5-Aminopentanal => 5-Aminopentanoate. 5-Aminopentanal + NAD+ + H2O <=> 5-Aminopentanoate + NADH + H+ (R12215, EC 1.2.1.19). Catalysed by aminobutyraldehyde dehydrogenase: ECO55CA74_08825.
(4) 5-Aminopentanoate <=> 5-Oxopentanoate. 5-Aminopentanoate + 2-Oxoglutarate <=> 5-Oxopentanoate + L-Glutamate (R02274, EC 2.6.1.48). Catalysed by 4-aminobutyrate aminotransferase / (S)-3-amino-2-methylpropionate transaminase / 5-aminovalerate transaminase: ECO55CA74_15755.
(5) 5-Oxopentanoate <=> Glutarate. 5-Oxopentanoate + NAD+ + H2O <=> Glutarate + NADH + H+ (R02401, EC 1.2.1.20). Catalysed by succinate-semialdehyde dehydrogenase / glutarate-semialdehyde dehydrogenase: gabD (ECO55CA74_15750).
(6) Glutarate + 2-Oxoglutarate => (S)-2-Hydroxyglutarate + Succinate. Glutarate + 2-Oxoglutarate + Oxygen <=> (S)-2-Hydroxyglutarate + Succinate + CO2 (R12216, EC 1.14.11.64). Catalysed by glutarate dioxygenase: ECO55CA74_15740.
(7) (S)-2-Hydroxyglutarate => 2-Oxoglutarate. (S)-2-Hydroxyglutarate + Quinone <=> 2-Oxoglutarate + Hydroquinone (R12217, EC 1.1.5.13). Catalysed by (S)-2-hydroxyglutarate dehydrogenase: ECO55CA74_15745.

Lysine degradation, bacteria, L-lysine => glutarate => succinate/acetyl-CoA (module M00957, partly present)
(1) L-Lysine => 5-Aminopentanamide. Reaction R00449.
(2) 5-Aminopentanamide => 5-Aminopentanoate. Reaction R02273.
(3) 5-Aminopentanoate <=> 5-Oxopentanoate. Reaction R02274 (ECO55CA74_15755), as in step 4 of module M00956.
(4) 5-Oxopentanoate <=> Glutarate. Reaction R02401 (gabD), as in step 5 of module M00956.
(5) Glutarate + 2-Oxoglutarate => (S)-2-Hydroxyglutarate + Succinate. Reaction R12216 (ECO55CA74_15740), as in step 6 of module M00956.
(6) (S)-2-Hydroxyglutarate => 2-Oxoglutarate. Reaction R12217 (ECO55CA74_15745), as in step 7 of module M00956.
(7) From the product of step 4: Glutarate => Glutaryl-CoA. Reaction R13035.
(8) Glutaryl-CoA => Crotonoyl-CoA. Reaction R02488.
(9) Crotonoyl-CoA => (S)-3-Hydroxybutanoyl-CoA. (S)-3-Hydroxybutanoyl-CoA <=> Crotonoyl-CoA + H2O (R03026, EC 4.2.1.17). Catalysed by 3-hydroxyacyl-CoA dehydrogenase / enoyl-CoA hydratase / 3-hydroxybutyryl-CoA epimerase: fadJ (ECO55CA74_14265); 3-hydroxyacyl-CoA dehydrogenase / enoyl-CoA hydratase / 3-hydroxybutyryl-CoA epimerase / enoyl-CoA isomerase: fadB (ECO55CA74_22265).
(10) (S)-3-Hydroxybutanoyl-CoA <=> Acetoacetyl-CoA. (S)-3-Hydroxybutanoyl-CoA + NAD+ <=> Acetoacetyl-CoA + NADH + H+ (R01975, EC 1.1.1.35). Catalysed by 3-hydroxyacyl-CoA dehydrogenase / enoyl-CoA hydratase / 3-hydroxybutyryl-CoA epimerase: fadJ; 3-hydroxyacyl-CoA dehydrogenase / enoyl-CoA hydratase / 3-hydroxybutyryl-CoA epimerase / enoyl-CoA isomerase: fadB.
(11) Acetoacetyl-CoA => Acetyl-CoA. 2 Acetyl-CoA <=> CoA + Acetoacetyl-CoA (R00238, EC 2.3.1.9). Catalysed by acetyl-CoA C-acetyltransferase: ECO55CA74_16675.

Further reactions
  L-Lysine <=> D-Lysine (R00460, EC 5.1.1.10). Catalysed by amino-acid racemase: ECO55CA74_16655.
  2-Oxoadipate => (R)-2-Hydroxyglutarate. 2-Oxoadipate + Oxygen <=> (R)-2-Hydroxyglutarate + CO2 (R13011, EC 1.13.11.93). Catalysed by 2-oxoadipate dioxygenase/decarboxylase: ECO55CA74_08725.
  [Dihydrolipoyllysine-residue succinyltransferase] S-glutaryldihydrolipoyllysine => Glutaryl-CoA. Glutaryl-CoA + Enzyme N6-(dihydrolipoyl)lysine <=> CoA + [Dihydrolipoyllysine-residue succinyltransferase] S-glutaryldihydrolipoyllysine (R02571, EC 2.3.1.61). Catalysed by 2-oxoglutarate dehydrogenase E2 component (dihydrolipoamide succinyltransferase): ECO55CA74_04290.
  Enzyme N6-(dihydrolipoyl)lysine => Enzyme N6-(lipoyl)lysine. Enzyme N6-(dihydrolipoyl)lysine + NAD+ <=> Enzyme N6-(lipoyl)lysine + NADH + H+ (R07618, EC 1.8.1.4). Catalysed by dihydrolipoyl dehydrogenase: ECO55CA74_00570.

Modules complete in this genome
  Lysine degradation, bacteria, L-lysine => succinate (M00956)
